Organism: Mus musculus
Category: Metabolite Pathway / Metabolic
Propagated by homology from SMP0034032

Description:
A triglyceride (TG, triacylglycerol, TAG, or triacylglyceride) is an ester derived from glycerol and three fatty acids. Triglycerides are the main constituents of body fat in humans and other animals, as well as vegetable fat. They are also present in the blood to enable the bidirectional transference of adipose fat and blood glucose from the liver, and are a major component of human skin oils (Wikipedia). De novo biosynthesis of triglycerides is also known as the phosphatidic acid pathway, and it is mainly associated with the liver and adipose tissue. All membrane-localized enzymes are coloured dark green in the image. First, dihydroxyacetone phosphate (or glycerone phosphate) from glycolysis is used by the cytosolic enzyme glycerol-3-phosphate dehydrogenase [NAD(+)] to synthesize sn-glycerol 3-phosphate. Second, the mitochondrial outer membrane enzyme glycerol-3-phosphate acyltransferase esterifies an acyl-group to the sn-1 position of sn-glycerol 3-phosphate to form 1-acyl-sn-glycerol 3-phosphate (lysophosphatidic acid or LPA). The next three steps are localized to the endoplasmic reticulum membrane. The enzyme 1-acyl-sn-glycerol-3-phosphate acyltransferase converts LPA into phosphatidic acid (1,2-diacyl-sn-glycerol 3-phosphate) by esterifying an acyl-group to the sn-2 position of the glycerol backbone. Next, magnesium-dependent phosphatidate phosphatase catalyzes the conversion of phosphatidic acid into diacylglycerol. Last, the enzyme diacylglycerol O-acyltransferase synthesizes triacylglycerol from diacylglycerol and a fatty acyl-CoA.

Proteins:
Diacylglycerol O-acyltransferase 1 (Dgat1, Q9Z2A7); Glycerol-3-phosphate acyltransferase 1, mitochondrial (Gpam, Q61586); Phosphatidate phosphatase LPIN1 (Lpin1, Q91ZP3); 1-acyl-sn-glycerol-3-phosphate acyltransferase beta (Agpat2, Q8K3K7); Glycerol-3-phosphate dehydrogenase [NAD(+)], cytoplasmic (Gpd1, P13707)

Metabolites:
Anteisoheneicosanoyl-CoA; Coenzyme A; DG(20:0/a-21:0/0:0); Dihydroxyacetone phosphate; Eicosanoyl-CoA; Glycerol 3-phosphate; Hydrogen Ion; Isopentadecanoyl-CoA; LPA(20:0/0:0); NAD; NADH; PA(20:0/a-21:0); Phosphate; TG(20:0/a-21:0/i-15:0); Water

Reactions:
1. NADH + Dihydroxyacetone phosphate + Hydrogen Ion => NAD + Glycerol 3-phosphate; catalysed by Glycerol-3-phosphate dehydrogenase [NAD(+)], cytoplasmic (Gpd1)
2. Eicosanoyl-CoA + Glycerol 3-phosphate => Coenzyme A + LPA(20:0/0:0); catalysed by Glycerol-3-phosphate acyltransferase 1, mitochondrial (Gpam)
3. Transport: LPA(20:0/0:0) [Mitochondrial Outer Membrane] => LPA(20:0/0:0) [Endoplasmic Reticulum Membrane]
4. LPA(20:0/0:0) + Anteisoheneicosanoyl-CoA => Coenzyme A + PA(20:0/a-21:0); catalysed by 1-acyl-sn-glycerol-3-phosphate acyltransferase beta (Agpat2)
5. Water + PA(20:0/a-21:0) => DG(20:0/a-21:0/0:0) + Phosphate; catalysed by Phosphatidate phosphatase LPIN1 (Lpin1)
6. Isopentadecanoyl-CoA + DG(20:0/a-21:0/0:0) => Coenzyme A + TG(20:0/a-21:0/i-15:0); catalysed by Diacylglycerol O-acyltransferase 1 (Dgat1)

Linked pathways:
Glycolysis via Dihydroxyacetone phosphate

References:
PMID 8944226, PMID 3027100, PMID 3755721, PMID 3015943, PMID 11792863, PMID 11138012, PMID 16141072

Pathway: De Novo Triacylglycerol Biosynthesis TG(20:0/a-21:0/i-15:0) (SMP0102025, PW103065)